Model Exported from COBRA Toolbox (emilpaulitz/PCM): Selenocompound metabolism
Organism: Arabidopsis thaliana
14 reactions and 15 genes.

1. Diffusion of selenate (analogously to SO4)
   Selenate [cytosol] <=> Selenate [chloroplast]

2. ATP:selenate adenylyltransferase, EC 2.7.7.4
   Adenosine 5-triphosphate + H+, proton + Selenate => Diphosphate, Pyrophosphate + Adenylyl selenate  (chloroplast)
   Genes: APS3 or APS4 or APS1 or APS2
   KEGG R04929; MetaNetX MNXR188836
   Note: Imported from aragem model, gpr from Uniprot

3. hydrogen selenide:NADP+ oxidoreductase, EC 1.8.1.9
   3 NADPH + 5 H+, proton + Selenite => 3 H2O, water + 3 NADP+ + Hydrogen selenide  (chloroplast)
   Genes: H0E87_013398 or lcl_JACEGQ020000006.1_prot_KAH8506571.1_2636 or lcl_JACEGQ020000006.1_prot_KAH8506572.1_2637
   KEGG R03596; MetaNetX MNXR108282

4. Hydrogen-sulfide:ferredoxin oxidoreductase, EC 1.8.7.1
   3 H2O, water + 6 Oxidized ferredoxin + Hydrogen selenide <=> 8 H+, proton + 6 Reduced ferredoxin + Selenite  (chloroplast)
   Genes: H0E87_001576 or H0E87_017758 or lcl_JACEGQ020000001.1_prot_KAH8520162.1_2129
   KEGG R03600; MetaNetX MNXR104324

5. S-adenosyl-L-methionine:thiol S-methyltransferase, EC 2.1.1.9
   S-Adenosylmethionine + L-Selenocysteine <=> Adenosylhomocysteine + H+, proton + Se-Methyl-L-selenocysteine  (chloroplast)
   Genes: Q4VNK0
   KEGG R04931; MetaNetX MNXR195790

6. S-adenosyl-L-methionine:methaneselenol Se-methyltransferase, EC 2.1.1.-
   S-Adenosylmethionine + Methaneselenol <=> Adenosylhomocysteine + H+, proton + Dimethyl selenide  (chloroplast)
   KEGG R09369; MetaNetX MNXR112797

7. Se-methyl-L-selenocysteine methaneselenol-lyase (deaminating; pyruvate-forming), EC 4.4.1.1, 4.4.1.13
   H2O, water + Se-Methyl-L-selenocysteine => Ammonia + Pyruvate + Methaneselenol  (chloroplast)
   Genes: CBL
   KEGG R09366; MetaNetX MNXR191358

8. selenocystathionine L-homocysteine-lyase (deaminating), EC 4.4.1.13
   H2O, water + L-Selenocystathionine => Ammonia + Pyruvate + Selenohomocysteine  (chloroplast)
   Genes: CBL
   KEGG R04941; MetaNetX MNXR104316

9. Transport of Selenohomocysteine
   Selenohomocysteine [chloroplast] => Selenohomocysteine [cytosol]

10. O3-Acetyl-L-serine acetate-lyase (adding hydrogen sulfide), EC 2.5.1.47
   O-Acetyl-L-serine + Hydrogen selenide => Acetate + H+, proton + L-Selenocysteine  (chloroplast)
   Genes: H0E87_022749 or H0E87_031241
   KEGG R03601; MetaNetX MNXR152862

11. plant cystathionine gamma-synthase, EC 2.5.1.48
   O-Phosphohomoserine + L-Selenocysteine => Orthophosphate + L-Selenocystathionine  (chloroplast)
   Genes: MTO1

Boundary reactions, cytosol, both ways: Selenate.

Boundary reactions, cytosol, leaves the system: Selenohomocysteine.

Boundary reactions, chloroplast, leaves the system: Dimethyl selenide.